Lysine biosynthesis in Gardnerella vaginalis
Subsystem of 2702.483 (emmamglass/bacterialvaginosis_interactions), a genome-scale metabolic model of Gardnerella vaginalis. It holds 3 reactions and 5 genes.
The model file names no subsystems; reactions are grouped by the subsystem or pathway that their identifiers have in BiGG, VMH, KEGG or MetaCyc, so a group may be only a fragment of its pathway.
Identifiers like sgo:SGO_0459 are KEGG genes, often of other species, which seem to stand in for this genome's matching genes.

1. N-Succinyl-LL-2,6-diaminoheptanedioate amidohydrolase (rxn01973_c), EC 3.5.1.18
   N-Succinyl-L-2,6-diaminopimelate + H2O <-> LL-2,6-Diaminopimelate + Succinate  (cytosol)
   Genes: sgo:SGO_0459

2. Udp-N-Acetylmuramoyl-L-Alanyl-D-Glutamate:(L)-Meso-2,6-Diaminoheptanedioate Gamma-Ligase (Adp-Forming) (rxn02011_c), EC 6.3.2.13
   meso-2,6-Diaminopimelate + ATP + UDP-N-acetylmuramoyl-L-alanyl-D-glutamate -> UDP-N-acetylmuramoyl-L-alanyl-D-gamma-glutamyl-meso-2-6-diaminopimelate + ADP + Phosphate + H+  (cytosol)
   Genes: pacd:EGX94_09825 or blo:BL1356

3. UDP-N-acetylmuramoyl-L-alanyl-D-glutamyl-meso-2,6-diaminopimeloyl-D-alanyl-D-alanine synthetase (rxn13914_c), EC 6.3.2.10, 6.3.2.15
   Ala-Ala + UDP-N-acetylmuramoyl-L-alanyl-D-gamma-glutamyl-meso-2-6-diaminopimelate + ATP <-> UDP-N-acetylmuramoyl-L-alanyl-D-glutamyl-6-carboxy-L-lysyl-D-alanyl- D-alanine + ADP + Phosphate + H+  (cytosol)
   Genes: gvh:HMPREF9231_1087 or slac:SKTS_14590